SRR9222152.asm1 (Gibbons-Lab/2021_microbiome_course_data): Reactions with no subsystem
Organism: an organism or community that the file does not name
45 reactions and 31 genes.

- NADH + Phenylacetaldehyde <=> NAD+ + Phenylethyl alcohol in the cytosol. Aryl alcohol dehydrogenase, no gene assigned.
- 3'-Phosphoadenylylselenate + Reduced thioredoxin => 2 H+ + Adenosine 3',5'-bisphosphate + Selenite + Oxidized thioredoxin in the cytosol. Phosphoadenylyl selenate reductase  thioredoxin, encoded by k141_1199_38.
- 5-amino-1-(5-phospho-D-ribosyl)imidazole + S-Adenosyl-L-methionine => 4-Amino-2-methyl-5-phosphomethylpyrimidine + Carbon monoxide + 5'-Deoxyadenosine + Formate + H+ + L-Methionine in the cytosol. Phosphomethylpyrimidine synthase, encoded by k141_917_98.
- 4-Amino-2-methyl-5-phosphomethylpyrimidine + ATP => 2-Methyl-4-amino-5-hydroxymethylpyrimidine diphosphate + ADP + H+ in the cytosol. 4-amino-5-hydroxymethyl-2-methylpyrimidine 5-phosphotransferase (ATP), no gene assigned.
- 0.000223 10-Formyltetrahydrofolate + 0.513689 L-Alanine + 0.000223 S-Adenosyl-L-methionine + 0.295792 L-Arginine + 0.241055 L-Asparagine + 0.241055 L-Aspartate + 54.1248 ATP + 0.005205 Calcium + 0.005205 Chloride + 0.000576 CoA + 0.0001 Co2+ + 0.133508 CTP + 0.000709 Copper + 0.09158 L-Cysteine + 0.026166 DATP + 0.027017 DCTP + 0.027017 DGTP + 0.026166 DTTP + 0.000223 FAD + 0.006715 Fe2+ + 0.007808 Iron (Fe3+) + 0.26316 L-Glutamine + 0.26316 L-Glutamate + 0.612638 Glycine + 0.215096 GTP + 48.6015 H2O + 0.094738 L-Histidine + 0.290529 L-Isoleucine + 0.195193 Potassium + 0.450531 L-Leucine + 0.343161 L-Lysine + 0.153686 L-Methionine + 0.008675 Magnesium + 0.000223 5,10-Methylenetetrahydrofolate + 0.000691 Manganese + 0.0001 Menaquinol 8 + 0.001831 NAD+ + 0.000447 NADP+ + 0.185265 L-Phenylalanine + 0.221055 L-Proline + 0.000223 Pyridoxal 5'-phosphate + 0.000223 Riboflavin C17H20N4O6 + 0.215792 L-Serine + 0.004338 Sulfate + 0.000223 5,6,7,8-Tetrahydrofolate + 0.000223 Thiamine diphosphate + 0.253687 L-Threonine + 0.056843 L-Tryptophan + 0.137896 L-Tyrosine + 0.1 Undecaprenyl-diphospho-N-acetylmuramoyl-(N-acetylglucosamine)-L-ala-D-glu-meso-2,6-diaminopimeloyl-D-ala-D-ala + 0.144104 UTP + 0.423162 L-Valine + 0.000341 Zinc => 53.95 ADP + 53.95 H+ + 53.9457 Phosphate + 0.773903 Diphosphate in the cytosol. Biomass reaction, no gene assigned.
- Chorismate + Ammonia => Anthranilate + H2O + Pyruvate in the cytosol. Anthranilate synthase (NH3), encoded by k141_444_24 and k141_444_25.
- 2 H+ + Pyruvate + Thiamine diphosphate => 2-(alpha-Hydroxyethyl)thiamine diphosphate + CO2 in the cytosol. Pyruvate acetaldehydetransferase (decarboxylating), encoded by k141_1319_335.
- 2-(alpha-Hydroxyethyl)thiamine diphosphate + 2-Oxobutanoate => (S)-2-Aceto-2-hydroxybutanoate + H+ + Thiamine diphosphate in the cytosol. 2-aceto-2-hydroxybutanoate synthase, encoded by k141_1319_335.
- 2-(alpha-Hydroxyethyl)thiamine diphosphate <=> Acetaldehyde + Thiamine diphosphate in the cytosol. PDC, no gene assigned.
- 2-(alpha-Hydroxyethyl)thiamine diphosphate + Pyruvate => (S)-2-Acetolactate + H+ + Thiamine diphosphate in the cytosol. Acetolactate synthase, encoded by k141_1319_335.
- 2 H+ + NADH + Ammonia + Pyruvate => L-Alanine + H2O + NAD+ in the cytosol. L-alanine dehydrogenase, encoded by k141_2115_4.
- L-Aspartate + H2O + O2 => Hydrogen peroxide + H+ + Ammonia + Oxaloacetate in the cytosol. L-aspartate oxidase (deaminating; oxaloacetate), encoded by k141_1441_11.
- 2 Hydrogen peroxide => 2 H2O + O2 in the periplasm. Catalase  periplasm, encoded by k141_1227_53.
- ATP + Ammonia + UTP => ADP + CTP + H+ + Phosphate in the cytosol. CTP synthase (NH3), encoded by k141_150_28.
- N2-Formyl-N1-(5-phospho-D-ribosyl)glycinamide + 2 H+ + 5,6,7,8-Tetrahydrofolate => N1-(5-Phospho-D-ribosyl)glycinamide + H2O + 5,10-Methenyltetrahydrofolate in the cytosol. FGFT, encoded by k141_1728_29 or k141_1768_48.
- Flavodoxin (oxidized) - obsolete + H+ + NADPH => Flavodoxin (reduced) - obsolete + NADP+ in the cytosol. Flavodoxin reductase (NADPH) (EC 1.19.1.1), encoded by k141_1804_5 or k141_522_27.
- Fumarate + H+ + NADH => NAD+ + Succinate in the cytosol. Fumarate reductase NADH, encoded by k141_1896_61.
- D-Galactose <=> Alpha D galactose in the cytosol. Aldose 1 epimerase, no gene assigned.
- Alpha D galactose + ATP => ADP + Alpha-D-Galactose 1-phosphate + H+ in the cytosol. Galactokinase, encoded by k141_103_9.
- ATP + L-Glutamate + Ammonia => ADP + L-Glutamine + Phosphate in the cytosol. Glutamine synthetase, encoded by k141_1081_77 or k141_898_15.
- ATP + L-Glutamate + TRNA (Glu) => AMP + L-Glutamyl-tRNA(Glu) + Diphosphate in the cytosol. Glutamyl tRNA synthetase, encoded by k141_1319_175.
- Glyoxylate + 2 H+ + NADH + Ammonia => Glycine + H2O + NAD+ in the cytosol. Glycine oxidoreductase (NADH), encoded by k141_2115_4.
- L-Histidinol + NAD+ => 2 H+ + L-Histidinal + NADH in the cytosol. Histidinol dehydrogenase, encoded by k141_917_15.
- H2O + L-Histidinal + NAD+ => H+ + L-Histidine + NADH in the cytosol. Histidinal dehydrogenase, encoded by k141_917_15.
- 2-C-methyl-D-erythritol 2,4-cyclodiphosphate + 2 Reduced ferredoxin + H+ => 2 Oxidized ferredoxin + 1-hydroxy-2-methyl-2-(E)-butenyl 4-diphosphate + H2O in the cytosol. 2C-methyl-D-erythritol 2,4 cyclodiphosphate dehydratase (FRDX), encoded by k141_1624_39.
- Hydrogen peroxide + H+ + NADH => 2 H2O + NAD+ in the cytosol. NADH peroxidase (EC 1.11.1.1), encoded by k141_150_7 or (k141_522_18 and k141_522_19).
- H+ + NADH + O2 => Hydrogen peroxide + NAD+ in the cytosol. NADH oxidase (EC 1.6.3.1, 1.6.3.3), encoded by k141_150_7.
- H+ + O-Succinylbenzoyl-CoA => 1,4-Dihydroxy-2-naphthoyl-CoA + H2O in the cytosol. Naphthoate synthase a, encoded by k141_2112_19.
- 1,4-Dihydroxy-2-naphthoyl-CoA + H2O => CoA + 1,4-Dihydroxy-2-naphthoate + H+ in the cytosol. Naphthoate synthase b, no gene assigned.
- NAD+ + O-Phospho-4-hydroxy-L-threonine => 2-Amino-3-oxo-4-phosphonooxybutyrate + H+ + NADH in the cytosol. Pyrodoxine-5-phosphate synthase a, encoded by k141_1597_48.
- 2-Amino-3-oxo-4-phosphonooxybutyrate + H+ => 3-Amino-2-oxopropyl phosphate + CO2 in the cytosol. Pyrodoxine-5-phosphate synthase b, no gene assigned.
- 3-Amino-2-oxopropyl phosphate + 1-deoxy-D-xylulose 5-phosphate <=> 2 H2O + H+ + Pyridoxine 5'-phosphate + Phosphate in the cytosol. Pyrodoxine-5-phosphate synthase c, encoded by k141_2101_52.
- Farnesyl diphosphate + 4 Isopentenyl diphosphate => All-trans-Heptaprenyl diphosphate + 4 Diphosphate in the cytosol. Prenyl transferase, encoded by k141_1441_67.
- L-Threonine => 2-Oxobutanoate + H+ + Ammonia in the cytosol. L-threonine deaminase, encoded by k141_1539_85.
- C'-(3-Indolyl)-glycerol 3-phosphate => Glyceraldehyde 3-phosphate + Indole in the cytosol. Tryptophan synthase, encoded by k141_444_23 and k141_444_29.
- Indole + L-Serine <=> H2O + L-Tryptophan in the cytosol. Tryptophan synthase, encoded by k141_444_23 and k141_444_29.
- Indolepyruvate + L-Phenylalanine <=> Phenylpyruvate + L-Tryptophan in the cytosol. Aromatic amino acid aminotransferase phenylalanine, encoded by k141_1199_30.
- 4-Methyl-2-oxopentanoate + L-Phenylalanine <=> L-Leucine + Phenylpyruvate in the cytosol. Aromatic amino acid aminotransferase phenylalanine, encoded by k141_1199_30.
- 4-Methyl-2-oxopentanoate + L-Tryptophan <=> Indolepyruvate + L-Leucine in the cytosol. Aromatic amino acid aminotransferase tryptophan, encoded by k141_1199_30.
- (S)-3-Methyl-2-oxopentanoate + L-Tryptophan <=> L-Isoleucine + Indolepyruvate in the cytosol. Aromatic amino acid aminotransferase tryptophan, encoded by k141_1199_30.
- (S)-3-Methyl-2-oxopentanoate + L-Phenylalanine <=> L-Isoleucine + Phenylpyruvate in the cytosol. Aromatic amino acid aminotransferase phenylalanine, encoded by k141_1199_30.
- (S)-3-Methyl-2-oxopentanoate + L-Tyrosine <=> 3-(4-Hydroxyphenyl)pyruvate + L-Isoleucine in the cytosol. Aromatic amino acid aminotransferase tyrosine, encoded by k141_1199_30.
- 4-Methyl-2-oxopentanoate + L-Tyrosine <=> 3-(4-Hydroxyphenyl)pyruvate + L-Leucine in the cytosol. Aromatic amino acid aminotransferase tyrosine, encoded by k141_1199_30.
- Phenylpyruvate + L-Tyrosine <=> 3-(4-Hydroxyphenyl)pyruvate + L-Phenylalanine in the cytosol. Aromatic amino acid aminotransferase tyrosine, encoded by k141_1199_30.
- Indolepyruvate + L-Tyrosine <=> 3-(4-Hydroxyphenyl)pyruvate + L-Tryptophan in the cytosol. Aromatic amino acid aminotransferase tyrosine, encoded by k141_1199_30.